GEM-MIT1002_Prokka_SEED_model (C-CoMP-STC/GEM-mit1002): Nicotinate and nicotinamide metabolism
Organism: Alteromonas macleodii
15 reactions and 12 genes.
The model file names no subsystems; reactions are grouped by the subsystem or pathway that their identifiers have in BiGG, VMH, KEGG or MetaCyc, so a group may be only a fragment of its pathway.

1. NADPH:NAD+ oxidoreductase (B-specific) (rxn00083_c0), EC 1.6.1.1, 1.6.1.2, 1.6.1.3
   NAD + NADPH → NADH + NADP  (cytosol_0)
   Genes: MIT1002_03373

2. ATP:NAD+ 2'-phosphotransferase (rxn00077_c0), EC 2.7.1.23
   ATP + NAD ⇌ NADP + ADP + H+  (cytosol_0)
   Genes: MIT1002_01445

3. NAD+ phosphohydrolase (rxn00076_c0), EC 3.6.1.22, 3.6.1.9
   H2O + NAD → AMP + 2 H+ + Nicotinamide ribonucleotide  (cytosol_0)
   Genes: MIT1002_00223 or MIT1002_03797

4. Nicotinamide ribonucleotide phosphohydrolase (rxn01670_c0), EC 3.1.3.5
   H2O + Nicotinamide ribonucleotide → Phosphate + N-Ribosylnicotinamide  (cytosol_0)
   Genes: MIT1002_03991

5. N-Ribosylnicotinamide:orthophosphate ribosyltransferase (rxn01646_c0), EC 2.4.2.1
   Phosphate + N-Ribosylnicotinamide ⇌ H+ + Nicotinamide + Ribose 1-phosphate  (cytosol_0)
   Genes: MIT1002_01116

6. Nicotinate D-ribonucleoside:orthophosphate ribosyltransferase (rxn01647_c0), EC 2.4.2.1
   Phosphate + Nicotinate D-ribonucleoside ⇌ H+ + Niacin + Ribose 1-phosphate  (cytosol_0)
   Genes: MIT1002_01116

7. Nicotinamide-D-ribonucleotide amidohydrolase (rxn01669_c0), EC 3.5.1.42
   H2O + Nicotinamide ribonucleotide ⇌ NH3 + Nicotinate ribonucleotide  (cytosol_0)
   Genes: MIT1002_00954

8. Nicotinate D-ribonucleotide phosphohydrolase (rxn02400_c0), EC 3.1.3.5
   H2O + Nicotinate ribonucleotide → Phosphate + Nicotinate D-ribonucleoside  (cytosol_0)
   Genes: MIT1002_03991

9. Deamino-NAD+ nucleotidohydrolase (rxn02154_c0), EC 3.6.1.22, 3.6.1.9
   H2O + Deamido-NAD ⇌ AMP + 2 H+ + Nicotinate ribonucleotide  (cytosol_0)
   Genes: MIT1002_00223 or MIT1002_03797

10. ATP:nicotinamide-nucleotide adenylyltransferase (rxn02155_c0), EC 2.7.7.1, 2.7.7.18
   ATP + Nicotinate ribonucleotide → PPi + Deamido-NAD  (cytosol_0)
   Genes: MIT1002_01854

11. deamido NAD plus ammonia ligase AMP forming (rxn00138_c0), EC 6.3.1.5, 6.3.5.1
   ATP + NH3 + Deamido-NAD → NAD + PPi + AMP + 2 H+  (cytosol_0)
   Genes: MIT1002_02727

12. ATP:nicotinamide-nucleotide adenylyltransferase (rxn00105_c0), EC 2.7.7.1, 2.7.7.18
   ATP + Nicotinamide ribonucleotide → NAD + PPi  (cytosol_0)
   Genes: MIT1002_01854

13. L aspartate oxygen oxidoreductase (rxn00338_c0), EC 1.4.3.16
   O2 + L-Aspartate → H2O2 + H+ + Iminoaspartate  (cytosol_0)
   Genes: MIT1002_02720

14. glycerone phosphate iminosuccinate alkyltransferase cyclizing (rxn02988_c0), EC 2.5.1.72
   Glycerone-phosphate + Iminoaspartate → 2 H2O + Phosphate + Quinolinate  (cytosol_0)
   Genes: MIT1002_01344

15. Nicotinate nucleotide pyrophosphate phosphoribosyltransferase carboxylating (rxn02402_c0), EC 2.4.2.19
   H+ + PRPP + Quinolinate → CO2 + PPi + Nicotinate ribonucleotide  (cytosol_0)
   Genes: MIT1002_03008

Genes: MIT1002_03373, MIT1002_01445, MIT1002_01344, MIT1002_03991, MIT1002_00223, MIT1002_03797, MIT1002_00954, MIT1002_03008, MIT1002_01854, MIT1002_01116, MIT1002_02720, MIT1002_02727